Organism: Homo sapiens
Category: Metabolic

## Summary
A triglyceride (TG, triacylglycerol, TAG, or triacylglyceride) is an ester derived from glycerol and three fatty acids. Triglycerides are the main constituents of body fat in humans and other animals, as well as vegetable fat. They are also present in the blood to enable the bidirectional transference of adipose fat and blood glucose from the liver, and are a major component of human skin oils. (Wikipedia) De novo biosynthesis of triglycerides is also known as the phosphatidic acid pathway, and it is mainly associated with the liver and adipose tissue. All membrane-localized enzymes are coloured dark green in the image. First, dihydroxyacetone phosphate (or glycerone phosphate) from glycolysis is used by the cytosolic enzyme glycerol-3-phosphate dehydrogenase [NAD(+)] to synthesize sn-glycerol 3-phosphate. Second, the mitochondrial outer membrane enzyme glycerol-3-phosphate acyltransferase esterifies an acyl-group to the sn-1 position of sn-glycerol 3-phosphate to form 1-acyl-sn-glycerol 3-phosphate (lysophosphatidic acid or LPA). The next three steps are localized to the endoplasmic reticulum membrane. The enzyme 1-acyl-sn-glycerol-3-phosphate acyltransferase converts LPA into phosphatidic acid (1,2-diacyl-sn-glycerol 3-phosphate) by esterifying an acyl-group to the sn-2 position of the glycerol backbone. Next, magnesium-dependent phosphatidate phosphatase catalyzes the conversion of phosphatidic acid into diacylglycerol. Last, the enzyme diacylglycerol O-acyltransferase synthesizes triacylglycerol from diacylglycerol and a fatty acyl-CoA.

## Reactions and transport
1. NADH + Dihydroxyacetone phosphate + Hydrogen Ion => NAD + Glycerol 3-phosphate; catalysed by Glycerol-3-phosphate dehydrogenase [NAD(+)], cytoplasmic (GPD1)
2. Anteisoheneicosanoyl-CoA + Glycerol 3-phosphate => Coenzyme A + LPA(a-21:0/0:0); catalysed by Glycerol-3-phosphate acyltransferase 1, mitochondrial (GPAM)
3. Anteisoheneicosanoyl-CoA + LPA(a-21:0/0:0) => Coenzyme A + PA(a-21:0/a-21:0); catalysed by 1-acyl-sn-glycerol-3-phosphate acyltransferase alpha (AGPAT1)
4. Water + PA(a-21:0/a-21:0) => DG(a-21:0/a-21:0/0:0) + Phosphate; catalysed by Phosphatidate phosphatase LPIN1 (LPIN1)
5. Stearoyl-CoA + DG(a-21:0/a-21:0/0:0) => Coenzyme A + TG(a-21:0/a-21:0/18:0); catalysed by Diacylglycerol O-acyltransferase 1 (DGAT1)

## Linked pathways
Glycolysis via Dihydroxyacetone phosphate

## Proteins
Glycerol-3-phosphate acyltransferase 1, mitochondrial (GPAM, Q9HCL2); Glycerol-3-phosphate dehydrogenase [NAD(+)], cytoplasmic (GPD1, P21695); 1-acyl-sn-glycerol-3-phosphate acyltransferase alpha (AGPAT1, Q99943); Diacylglycerol O-acyltransferase 1 (DGAT1, O75907); Phosphatidate phosphatase LPIN1 (LPIN1, Q14693)

## Metabolites
Anteisoheneicosanoyl-CoA; Coenzyme A; DG(a-21:0/a-21:0/0:0); Dihydroxyacetone phosphate; Glycerol 3-phosphate; Hydrogen Ion; LPA(a-21:0/0:0); NAD; NADH; PA(a-21:0/a-21:0); Phosphate; Stearoyl-CoA; TG(a-21:0/a-21:0/18:0); Water

## References
PMID 18238778, PMID 21873652, PMID 16214399, PMID 8944226, PMID 24549054, PMID 7772607, PMID 14702039, PMID 17974005

Pathway: De Novo Triacylglycerol Biosynthesis TG(a-21:0/a-21:0/18:0) (SMP0038335, PW039239)